KBase model GCF_000299355.1: Inorganic Ion Transport and Metabolism
Organism: Gottschalkia acidurici 9a
8 reactions and 20 genes.
The model file names no subsystems; reactions are grouped by the subsystem or pathway that their identifiers have in BiGG, VMH, KEGG or MetaCyc, so a group may be only a fragment of its pathway.

1. Cadmium-translocating P-type ATPase, EC 3.6.3.3, 3.6.3.46, 3.A.3.-.-
   H2O [cytosol] + ATP [cytosol] + Cd2+ [cytosol] → ADP [cytosol] + Phosphate [cytosol] + H+ [cytosol] + Cd2+ [extracellular space]
   Genes: CURI_RS00675 and CURI_RS03230

2. iron (II) transport via ABC system
   H2O [cytosol] + ATP [cytosol] + Fe2+ [extracellular space] → ADP [cytosol] + Phosphate [cytosol] + H+ [cytosol] + Fe2+ [cytosol]
   Genes: CURI_RS11090 and CURI_RS11095 and CURI_RS01780 and CURI_RS12280

3. phosphate-transporting ATPase, EC 3.6.3.27, 3.A.1.7.-, 7.3.2.1
   H2O [cytosol] + ATP [cytosol] + Phosphate [extracellular space] ⇌ ADP [cytosol] + 2 Phosphate [cytosol] + H+ [cytosol]
   Genes: CURI_RS06495 and CURI_RS06480 and CURI_RS08575 and CURI_RS08560 and CURI_RS08570 and CURI_RS06485 and CURI_RS06490 and CURI_RS08565

4. zinc transport via ABC system, EC 3.A.1.15.-, 7.2.2.s
   H2O [cytosol] + ATP [cytosol] + Zn2+ [extracellular space] → ADP [cytosol] + Phosphate [cytosol] + Zn2+ [cytosol] + H+ [cytosol]
   Genes: CURI_RS04805 and CURI_RS04795

5. sulfate-transporting ATPase, EC 3.6.3.25
   H2O [cytosol] + ATP [cytosol] + Sulfate [extracellular space] → ADP [cytosol] + Phosphate [cytosol] + Sulfate [cytosol] + H+ [cytosol]
   Genes: CURI_RS13130 and CURI_RS13125 and CURI_RS13140 and CURI_RS13135

6. ATP phosphohydrolase (ferric-ion-transporting), EC 3.6.3.30, 7.2.2.e
   H2O [cytosol] + ATP [cytosol] + fe3 [extracellular space] → ADP [cytosol] + Phosphate [cytosol] + H+ [cytosol] + fe3 [cytosol]

7. Mercury (Hg+2) ABC transporter
   H2O [cytosol] + ATP [cytosol] + Hg2+ [cytosol] → ADP [cytosol] + Phosphate [cytosol] + H+ [cytosol] + Hg2+ [extracellular space]
   Genes: CURI_RS00675 and CURI_RS03230

8. thiosulfate transport via ABC system, EC 3.6.3.25, 7.3.2.d
   H2O [cytosol] + ATP [cytosol] + H2S2O3 [extracellular space] → ADP [cytosol] + Phosphate [cytosol] + H+ [cytosol] + H2S2O3 [cytosol]
   Genes: CURI_RS13140 or CURI_RS13125

Genes: CURI_RS00675, CURI_RS03230, CURI_RS11090, CURI_RS11095, CURI_RS01780, CURI_RS12280, CURI_RS06495, CURI_RS06480, CURI_RS08575, CURI_RS08560, CURI_RS08570, CURI_RS06485, CURI_RS06490, CURI_RS08565, CURI_RS04805, CURI_RS04795, CURI_RS13130, CURI_RS13125, CURI_RS13140, CURI_RS13135